Model Exported from COBRA Toolbox (emilpaulitz/PCM): C5-Branched dibasic acid metabolism
Organism: an organism or community that the file does not name
5 reactions and 9 genes.

- 2 Pyruvate + H+, proton → CO2, carbon dioxide + 2-Acetolactate in the chloroplast. pyruvate:pyruvate acetaldehydetransferase (decarboxylating); (EC 2.2.1.6), encoded by LOC119993038 or LOC120009244 or LOC120010740 or lcl_NC_052242.1_prot_XP_038715670.1_1588 or lcl_NC_052243.1_prot_XP_038717492.1_945.
- NADH + CO2, carbon dioxide + 2 H+, proton + 2-Oxobutanoate ⇌ NAD+ + D-erythro-3-Methylmalate in the chloroplast. (2R,3S)-3-methylmalate:NAD+ oxidoreductase (EC 1.1.1.85), encoded by LOC120006849 or lcl_NC_052241.1_prot_XP_038712884.1_1211.
- (R)-2-Methylmalate → H2O, water + 2-Methylmaleate in the chloroplast. (R)-2-methylmalate hydro-lyase (2-methylmaleate-forming) (EC 4.2.1.35), encoded by lcl_NC_052232.1_prot_XP_038699796.1_549 or lcl_NC_052245.1_prot_XP_038724238.1_1395. Evidence and GPR from Uniprot or BRENDA
- H2O, water + 2-Methylmaleate → D-erythro-3-Methylmalate in the chloroplast. 2-methylmaleate hydratase; (EC 4.2.1.35), encoded by lcl_NC_052232.1_prot_XP_038699796.1_549 or lcl_NC_052245.1_prot_XP_038724238.1_1395. Evidence and GPR from Uniprot or BRENDA
- H2O, water + Pyruvate + [FA0705] CoA 2:0 [Acetyl coenzyme A] + H+, proton → CoA + (R)-2-Methylmalate in the chloroplast. rxn05109 (EC 2.3.3.21), encoded by unknown gene. Evidence and GPR from Uniprot or BRENDA

Genes: LOC119993038, LOC120009244, LOC120010740, lcl_NC_052242.1_prot_XP_038715670.1_1588, lcl_NC_052243.1_prot_XP_038717492.1_945, LOC120006849, lcl_NC_052241.1_prot_XP_038712884.1_1211, lcl_NC_052232.1_prot_XP_038699796.1_549, lcl_NC_052245.1_prot_XP_038724238.1_1395